One subsystem of KBase model GCF_001558415.1, a genome-scale metabolic model of Vibrio fluvialis: 11 reactions and 10 genes.
The model file names no subsystems; reactions are grouped by the subsystem or pathway that their identifiers have in BiGG, VMH, KEGG or MetaCyc, so a group may be only a fragment of its pathway.

1. (S)-malate:NAD+ oxidoreductase, EC 1.1.1.299, 1.1.1.37
   NAD + L-Malate <=> NADH + Oxaloacetate + H+  (cytosol)
   Genes: AL536_RS18645

2. acetyl-CoA:oxaloacetate C-acetyltransferase (thioester-hydrolysing), EC 2.3.3.1, 2.3.3.16, 2.3.3.3
   H2O + Acetyl-CoA + Oxaloacetate => CoA + H+ + Citrate  (cytosol)
   Genes: AL536_RS10005

3. citrate hydro-lyase (cis-aconitate-forming), EC 4.2.1.3, 4.2.1.4
   Citrate <=> H2O + cis-Aconitate  (cytosol)
   Genes: AL536_RS08295 or AL536_RS08295

4. isocitrate hydro-lyase (cis-aconitate-forming), EC 4.2.1.3
   Isocitrate <=> H2O + cis-Aconitate  (cytosol)
   Genes: AL536_RS08295 or AL536_RS08295

5. Succinate:CoA ligase (ADP-forming), EC 6.2.1.5
   ATP + CoA + Succinate <=> ADP + Phosphate + Succinyl-CoA  (cytosol)
   Genes: AL536_RS10045 and AL536_RS10040

6. succinyl-CoA:enzyme N6-(dihydrolipoyl)lysine S-succinyltransferase, EC 2.3.1.61
   Succinyl-CoA + Dihydrolipoamide <=> CoA + S-Succinyldihydrolipoamide  (cytosol)
   Genes: AL536_RS10035

7. 3-Carboxy-1-hydroxypropyl-ThPP:lipoamde, EC 1.2.4.2
   Lipoamide + 3-Carboxy-1-hydroxypropyl-ThPP <=> TPP + S-Succinyldihydrolipoamide  (cytosol)
   Genes: AL536_RS10030

8. 2-Oxoglutarate:Thiamin diphosphate 2-oxidoreductase(decarboxylating, EC 1.2.4.2
   2-Oxoglutarate + TPP + H+ => CO2 + 3-Carboxy-1-hydroxypropyl-ThPP  (cytosol)
   Genes: AL536_RS10030

9. (S)-malate hydro-lyase (fumarate-forming), EC 4.2.1.2
   L-Malate <=> H2O + Fumarate  (cytosol)
   Genes: AL536_RS12925 or AL536_RS12390

10. Isocitrate:NADP+ oxidoreductase (decarboxylating), EC 1.1.1.42
   NADP + Isocitrate <=> NADPH + H+ + Oxalosuccinate  (cytosol)
   Genes: AL536_RS12035

11. oxalosuccinate carboxy-lyase (2-oxoglutarate-forming), EC 1.1.1.42, 4.1.1.-
   H+ + Oxalosuccinate => CO2 + 2-Oxoglutarate  (cytosol)
   Genes: AL536_RS12035

Subsystem: Citrate cycle (TCA cycle)